Lactobacillus plantarum EGD-AQ4 (Tjmoutinho/Lactobacillus), a genome-scale metabolic model of Lactiplantibacillus plantarum EGD-AQ4: subsystems with one or two reactions
The model file names no subsystems; reactions are grouped by the subsystem or pathway that their identifiers have in BiGG, VMH, KEGG or MetaCyc, so a group may be only a fragment of its pathway.

- H2O + NAD + trans-2-Methyl-5-isopropylhexa-2,5-dienal <-> NADH + 2 H+ + trans-2-Methyl-5-isopropylhexa-2,5-dienoic acid in the cytosol. trans-2-Methyl-5-isopropylhexa-2,5-dienal dehydrogenase (EC 1.2.1.-), encoded by 1382301_._3_._peg_._1931.
- H2O + NAD + cis-2-Methyl-5-isopropylhexa-2,5-dienal <-> NADH + 2 H+ + cis-2-Methyl-5-isopropylhexa-2,5-dienoic acid in the cytosol. cis-2-Methyl-5-isopropylhexa-2,5-dienal dehydrogenase (EC 1.2.1.-), encoded by 1382301_._3_._peg_._1931.
Subsystem: Limonene and pinene degradation

- S-Ribosylhomocysteine -> Homocysteine + 4-5-dihydroxy-2-3-pentanedione in the cytosol. S-ribosylhomocysteine lyase (EC 4.4.1.21), encoded by 1382301_._3_._peg_._1752.
Subsystem: S-adenosyl-L-methionine cycle I

- H2O + H+ + Guanosine <-> NH3 + Xanthosine in the cytosol. Guanosine aminohydrolase (EC 3.5.4.15), encoded by 1382301_._3_._peg_._2182.
Subsystem: superpathway of purines degradation in plants

- Putrescine + Spermidine <-> 1,3-Propanediamine + Homospermidine in the cytosol. Spermidine:putrescine 4-aminobutyltransferase (propane-1,3-diamine-forming) (EC 2.5.1.44, 2.5.1.45), encoded by 1382301_._3_._peg_._1980.
Subsystem: homospermidine biosynthesis

- H2O + PPi -> 2 Phosphate + H+ in the cytosol. diphosphate phosphohydrolase (EC 3.6.1.1), encoded by 1382301_._3_._peg_._483.
Subsystem: (aminomethyl)phosphonate degradation

- 2 Putrescine <-> NH3 + Homospermidine in the cytosol. Putrescine:putrescine 4-aminobutyltransferase (ammonia-forming) (EC 2.5.1.44), encoded by 1382301_._3_._peg_._1980.
Subsystem: Tropane, piperidine and pyridine alkaloid biosynthesis

- H2O + N-Acetyl-beta-alanine <-> Acetate + beta-Alanine in the cytosol. N-Acetyl-beta-alanine amidohydrolase (EC 3.5.1.21), encoded by 1382301_._3_._peg_._1139.
- beta-Alanyl-CoA <-> NH3 + Acrylyl-CoA in the cytosol. beta-alanyl-CoA ammonia-lyase (acryloyl-CoA-forming) (EC 4.3.1.6), encoded by 1382301_._3_._peg_._1750.
Subsystem: beta-Alanine metabolism

- NAD + 2-Deoxy-D-gluconate <-> NADH + H+ + 3-Dehydro-2-deoxy-D-gluconate in the cytosol. 2-deoxy-D-gluconate 3-dehydrogenase (EC 1.1.1.125), encoded by 1382301_._3_._peg_._2699.
Subsystem: 2-deoxy-D-glucose 6-phosphate degradation

- H2O + Inositol 1-phosphate -> Phosphate + L-Inositol in the cytosol. 1D-myo-Inositol 1-phosphate phosphohydrolase (EC 3.1.3.25), encoded by 1382301_._3_._peg_._2544.
- H2O + Inositol 4-phosphate -> Phosphate + L-Inositol in the cytosol. 1D-myo-Inositol 4-phosphate phosphohydrolase (EC 3.1.3.25), encoded by 1382301_._3_._peg_._2544.
Subsystem: Inositol phosphate metabolism

- H2O + NAD + beta-Alanopine <-> NADH + Pyruvate + H+ + beta-Alanine in the cytosol. N-(D-1-carboxyethyl)-beta-alanine:NAD+ oxidoreductase (beta-alanine-forming) (EC 1.5.1.26), encoded by 1382301_._3_._peg_._507.
Subsystem: pyruvate fermentation to opines

- H2O + 2 H+ + Citrulline <-> CO2 + NH3 + Ornithine in the cytosol. L-Citrulline N5-carbamoyldihydrolase (EC 3.5.1.20), encoded by 1382301_._3_._peg_._1043 or 1382301_._3_._peg_._1932 or 1382301_._3_._peg_._2992.
Subsystem: L-proline biosynthesis II (from arginine)

- UDP-N-acetyl-D-mannosamine + Undecaprenyl diphospho N-acetyl-glucosamine <-> UDP + N-Acetyl-beta-D-mannosaminyl-1,4-N-acetyl-D- glucosaminyldiphosphoundecaprenol in the cytosol. UDP-N-acetyl-D-mannosamine:N-acetyl-beta-D-glucosaminyldiphosphoundecaprenol beta-1,4-N-acetylmannosaminyltransferase (EC 2.4.1.187), encoded by 1382301_._3_._peg_._1141.
Subsystem: poly(ribitol phosphate) wall teichoic acid biosynthesis I (B. subtilis)

- 2 Sucrose <-> D-Glucose + 1F-beta-D-Fructosylsucrose in the cytosol. sucrose:sucrose 1'-beta-D-fructosyltransferase (EC 2.4.1.99), encoded by 1382301_._3_._peg_._1142 or 1382301_._3_._peg_._2099.
Subsystem: fructan biosynthesis

- Glycerol [cytosol] <-> Glycerol [extracellular]. glycerol transport in/out via diffusion reversible, encoded by 1382301_._3_._peg_._2279 or 1382301_._3_._peg_._2634 or 1382301_._3_._peg_._2763 or 1382301_._3_._peg_._2954.
Subsystem: glycerol degradation I

- ATP + Dephospho-CoA <-> Adenine + 2'-(5''-triphosphoribosyl)-3'-dephospho-CoA in the cytosol. ATP:3'-dephospho-CoA 5-triphosphoribosyltransferase (EC 2.4.2.52, 2.7.8.25), encoded by 1382301_._3_._peg_._3051.
Subsystem: citrate lyase activation

- L-Arginine + Glyceraldehyde3-phosphate <-> Phosphate + H+ + L-N2-(2-Carboxyethyl)arginine in the cytosol. rxn03762 (EC 2.5.1.66), encoded by 1382301_._3_._peg_._1593 or 1382301_._3_._peg_._3039.
Subsystem: Clavulanic acid biosynthesis

- H2O + Acetyl-CoA + Acetoacetyl-CoA -> CoA + H+ + HMG-CoA in the cytosol. acetyl-CoA:acetoacetyl-CoA C-acetyltransferase (thioester-hydrolysing, carboxymethyl-forming) (EC 2.3.3.10, 4.1.3.5), encoded by 1382301_._3_._peg_._690.
Subsystem: Synthesis and degradation of ketone bodies

- D-Glucose [extracellular] + H+ [extracellular] <-> D-Glucose [cytosol] + H+ [cytosol]. D-glucose transport in via proton symport, encoded by 1382301_._3_._peg_._968.
Subsystem: 1,3-propanediol biosynthesis (engineered)

- 2 GSH + 15(S)-HPETE <-> H2O + Oxidized glutathione + 15(S)-HETE in the cytosol. Glutathione: 15-HPETE oxidoreductase (EC 1.11.1.9), encoded by 1382301_._3_._peg_._871.
- 2 GSH + 5(S)-HPETE <-> H2O + Oxidized glutathione + 5-HETE in the cytosol. Glutathione: 5-HPETE oxidoreductase (EC 1.11.1.9), encoded by 1382301_._3_._peg_._871.
Subsystem: Arachidonic acid metabolism

- CMP + 2 H+ + Plasmenylethanolamine <-> CDPethanolamine + 1-Alkenyl-2-acylglycerol in the cytosol. rxn07261 (EC 2.7.8.1), encoded by 1382301_._3_._peg_._2588.
- CDPethanolamine + 1-Alkyl-2-acylglycerol <-> CMP + 2 H+ + 1-Alkyl-2-acylglycerophosphoethanolamine in the cytosol. CDPethanolamine:1-alkyl-2-acylglycerol ethanolaminephosphotransferase (EC 2.7.8.1), encoded by 1382301_._3_._peg_._2588.
Subsystem: Ether lipid metabolism

- ATP + Lipoate <-> PPi + Lipoyl-AMP in the cytosol. ATP:lipoate adenylyltransferase (EC 2.7.7.63), encoded by 1382301_._3_._peg_._1991 or 1382301_._3_._peg_._2061.
Subsystem: Lipoic acid metabolism

- UDP-galactose + Undecaprenylphosphate <-> UMP + alpha-D-Galactosyl-diphosphoundecaprenol in the cytosol. UDP galactose:undecaprenyl-phosphate galactose phosphotransferase (EC 2.7.8.6), encoded by 1382301_._3_._peg_._1766.
Subsystem: succinoglycan biosynthesis

- H2O + NAD + 1-Hydroxy-2-naphthaldehyde <-> NADH + 2 H+ + 1-Hydroxy-2-naphthoate in the cytosol. rxn03921 (EC 1.2.1.-), encoded by 1382301_._3_._peg_._1931.
- H2O + NAD + o-Formylbenzoic acid <-> NADH + 2 H+ + Phthalate in the cytosol. 2-formylbenzoate:NAD+ oxidoreductase (EC 1.2.1.78), encoded by 1382301_._3_._peg_._1931.
Subsystem: Polycyclic aromatic hydrocarbon degradation

- NAD + trans-3-Chloro-2-propene-1-ol <-> NADH + H+ + 3-Chloroallyl aldehyde in the cytosol. trans-3-Chloro-2-propene-1-ol:NAD+ oxidoreductase (EC 1.1.1.1), encoded by 1382301_._3_._peg_._1326 or 1382301_._3_._peg_._1420 or 1382301_._3_._peg_._1653 or 1382301_._3_._peg_._2805 or 1382301_._3_._peg_._314 or 1382301_._3_._peg_._476.
- NAD + cis-3-Chloro-2-propene-1-ol <-> NADH + H+ + cis-3-Chloroallyl aldehyde in the cytosol. cis-3-Chloro-2-propene-1-ol:NAD+ oxidoreductase (EC 1.1.1.1), encoded by 1382301_._3_._peg_._1326 or 1382301_._3_._peg_._1420 or 1382301_._3_._peg_._1653 or 1382301_._3_._peg_._2805 or 1382301_._3_._peg_._314 or 1382301_._3_._peg_._476.
Subsystem: Chloroalkane and chloroalkene degradation

- S-Adenosyl-L-methionine + Apigenin <-> S-Adenosyl-homocysteine + H+ + Acacetin in the cytosol. S-Adenosyl-L-methionine:5,7,4'-trihydroxyflavone 4'-O-methyltransferase (EC 2.1.1.75), encoded by 1382301_._3_._peg_._1438.
Subsystem: Flavone and flavonol biosynthesis

- ACTN <-> (S)-Acetoin in the cytosol. (R)-Acetoin racemase (EC 5.1.2.4), encoded by 1382301_._3_._peg_._279.
Subsystem: Butanoate metabolism

- Isopentenyldiphosphate + Farnesyldiphosphate -> PPi + H+ + trans,trans,cis-Geranylgeranyl diphosphate in the cytosol. Farnesyl diphosphate:Isopentenyl diphosphate farnesyl cistransferase (EC 2.5.1.-), encoded by 1382301_._3_._peg_._676.
Subsystem: rubber biosynthesis

- H2O + NADP + Nitrite <-> NADPH + H+ + Nitrate in the cytosol. nitrite:NADP+ oxidoreductase (EC 1.7.1.2, 1.7.1.3), encoded by 1382301_._3_._peg_._1514.
Subsystem: Nitrogen metabolism

- DMAPP + Leachianone G <-> PPi + H+ + Sophoraflavanone G in the cytosol. dimethylallyl-diphosphate:leachianone-G 2''-dimethylallyltransferase (EC 2.5.1.71), encoded by 1382301_._3_._peg_._240.
Subsystem: sophoraflavanone G biosynthesis

- NAD + Galactitol 1-phosphate <-> NADH + L-Tagatose 6-phosphate in the cytosol. galactitol-1-phosphate:NAD+ oxidoreductase (EC 1.1.1.251), encoded by 1382301_._3_._peg_._2732 or 1382301_._3_._peg_._2733.
Subsystem: galactitol degradation

- Phosphoenolpyruvate + Glycerone <-> Pyruvate + Glycerone-phosphate in the cytosol. Phosphoenolpyruvate:glycerone phosphotransferase (EC 2.7.1.121), encoded by 1382301_._3_._peg_._2895 or 1382301_._3_._peg_._2895 or 1382301_._3_._peg_._2896 or (1382301_._3_._peg_._2897 or 1382301_._3_._peg_._2898).
Subsystem: glycerol degradation V

- NAD + 1-Alcohol <-> NADH + H+ + RCHO in the cytosol. primary_alcohol:NAD+ oxidoreductase (EC 1.1.1.1, 1.1.1.71), encoded by 1382301_._3_._peg_._1326 or 1382301_._3_._peg_._1420 or 1382301_._3_._peg_._1653 or 1382301_._3_._peg_._2805 or 1382301_._3_._peg_._314 or 1382301_._3_._peg_._476.
- 2 Acetyl-CoA -> CoA + Acetoacetyl-CoA in the cytosol. Acetyl-CoA:acetyl-CoA C-acetyltransferase (EC 2.3.1.9), no gene assigned.
Subsystem: Fatty Acid Degradation

- NAD + 6-Phospho-D-gluconate <-> NADH + CO2 + D-Ribulose5-phosphate in the cytosol. rxn11040 (EC 1.1.1.343, 1.1.1.44), encoded by 1382301_._3_._peg_._1786 or 1382301_._3_._peg_._204.
Subsystem: heterolactic fermentation

- ADP [cytosol] + Phosphate [cytosol] + 4 H+ [extracellular] <-> H2O [cytosol] + ATP [cytosol] + 3 H+ [cytosol]. F(1)-ATPase (EC 3.6.3.14, 7.1.2.2), encoded by 1382301_._3_._peg_._3041 and 1382301_._3_._peg_._3042 and 1382301_._3_._peg_._3043 and 1382301_._3_._peg_._3044.
Subsystem: ATP biosynthesis

- L-Alanine <-> D-Alanine in the cytosol. alanine racemase (EC 5.1.1.1), encoded by 1382301_._3_._peg_._1605.
- ATP + 2 D-Alanine -> ADP + Phosphate + H+ + Ala-Ala in the cytosol. D-AlanineD-Alanine ligase (ADP-forming) (EC 6.3.2.4), no gene assigned.
Subsystem: D-Alanine metabolism

- L-Malate <-> H2O + Fumarate in the cytosol. (S)-malate hydro-lyase (fumarate-forming) (EC 4.2.1.2), encoded by 1382301_._3_._peg_._2340.
- H2O + Acetyl-CoA + Oxaloacetate -> CoA + H+ + Citrate in the cytosol. acetyl-CoA:oxaloacetate C-acetyltransferase (thioester-hydrolysing) (EC 2.3.3.1, 2.3.3.16, 2.3.3.3), encoded by 1382301_._3_._peg_._380.
Subsystem: Citrate cycle (TCA cycle)

- CTP + KDO -> PPi + H+ + CMP-KDO in the cytosol. CTP:3-deoxy-D-manno-octulosonate cytidylyltransferase (EC 2.7.7.38), encoded by 1382301_._3_._peg_._675.
Subsystem: Lipopolysaccharide biosynthesis

- D-Lactate + Ubiquinone-8 -> Pyruvate + Ubiquinol-8 in the cytosol. D-lactate dehydrogenase (EC 1.1.-.-, 1.1.2.4, 1.1.5.-), encoded by 1382301_._3_._peg_._682 or 1382301_._3_._peg_._714.
Subsystem: superpathway of methylglyoxal degradation

- NADH + H+ + Ubiquinone-8 -> NAD + Ubiquinol-8 in the cytosol. dihydronicotinamide adenine dinucleotide-coenzyme Q reductase (EC 1.6.5.2, 1.6.5.3, 1.6.5.9), encoded by 1382301_._3_._peg_._1252 or 1382301_._3_._peg_._2820.
Subsystem: aerobic respiration I (cytochrome c)

- H2O + 2'-Hydroxybiphenyl-2-sulfinate <-> Sulfite + 2-Biphenylol in the cytosol. 2'-hydroxybiphenyl-2-sulfinate sulfohydrolase (EC 3.13.1.3), encoded by 1382301_._3_._peg_._1691 or 1382301_._3_._peg_._2892 or 1382301_._3_._peg_._898.
Subsystem: dibenzothiophene desulfurization

- H2O + 3-Ketolactose <-> beta-D-Glucose + 3-Keto-beta-D-galactose in the cytosol. 3-Ketolactose galactohydrolase (EC 3.2.1.23), encoded by 1382301_._3_._peg_._2661 or 1382301_._3_._peg_._2684.
Subsystem: lactose degradation II

- Violaxanthin <-> Neoxanthin in the cytosol. violaxanthin-neoxanthin isomerase (epoxide-opening) (EC 5.3.99.9), encoded by 1382301_._3_._peg_._1169 or 1382301_._3_._peg_._1434.
- 9'-cis-Neoxanthin <-> 9-cis-Violaxanthin in the cytosol. violaxanthin-neoxanthin isomerase (epoxide-opening) (EC 5.3.99.9), encoded by 1382301_._3_._peg_._1169 or 1382301_._3_._peg_._1434.
Subsystem: Carotenoid biosynthesis

- (Z)-Phenylacetaldehyde oxime <-> H2O + Benzyl cyanide in the cytosol. (Z)-phenylacetaldehyde-oxime hydro-lyase (EC 4.99.1.7), encoded by 1382301_._3_._peg_._1605.
Subsystem: Cyanoamino acid metabolism

- Isopentenyldiphosphate + Geranylgeranyl diphosphate -> PPi + H+ + pendp in the cytosol. geranylgeranyl-diphosphate:isopentenyl-diphosphate transtransferase (EC 2.5.1.81), encoded by (1382301_._3_._peg_._2324 or 1382301_._3_._peg_._2383) or 1382301_._3_._peg_._2382.
Subsystem: ophiobolin F biosynthesis

- NADH + H+ + Chloral hydrate <-> H2O + NAD + Trichloroethanol in the cytosol. Trichloroethanol:NAD+ oxidoreductase (EC 1.1.1.1), encoded by 1382301_._3_._peg_._1326 or 1382301_._3_._peg_._1420 or 1382301_._3_._peg_._1653 or 1382301_._3_._peg_._2805 or 1382301_._3_._peg_._314 or 1382301_._3_._peg_._476.
Subsystem: Metabolism of xenobiotics by cytochrome P450

- CMP-N-acetylneuraminate + GM3 <-> CMP + H+ + GD3 in the cytosol. CMP-N-acetylneuraminate:alpha-N-acetylneuraminyl-2,3-beta-D-galactoside alpha-2,8-N-acetylneuraminyltransferase (EC 2.4.99.8), encoded by 1382301_._3_._peg_._261.
- H2O + GM1 <-> Galactose + GM2 in the cytosol. D-Galactosyl-N-acetyl-D-galactosaminyl-(N-acetylneuraminyl)-D- galactosyl-D-glucosylceramide galactohydrolase (EC 3.2.1.23), encoded by 1382301_._3_._peg_._2661 or 1382301_._3_._peg_._2684.
Subsystem: Glycosphingolipid biosynthesis - ganglio series

- H+ + 4-Carboxymuconolactone -> CO2 + 3-oxoadipate-enol-lactone in the cytosol. 4-Carboxymuconolactone carboxy-lyase (EC 4.1.1.44), encoded by 1382301_._3_._peg_._1419 or 1382301_._3_._peg_._1422 or 1382301_._3_._peg_._1831 or 1382301_._3_._peg_._2171.
- H2O + NADP + CO2 + Quinol -> NADPH + O2 + 2 H+ + 4-Hydroxybenzoate in the cytosol. 4-hydroxybenzoate,NADPH:oxygen oxidoreductase (1-hydroxylating, decarboxylating) (EC 1.14.13.64), no gene assigned.
Subsystem: Benzoate degradation

- Homocysteine + S-Methyl-L-methionine <-> 2 L-Methionine + H+ in the cytosol. S-methylmethionine homocysteine transmethylase (EC 2.1.1.10), encoded by 1382301_._3_._peg_._825.
Subsystem: L-methionine salvage from L-homocysteine

- ATP + DMAPP <-> PPi + H+ + Isopentenyl-ATP in the cytosol. 2-Isopentenyl-diphosphate:ATP delta2-isopentenyltransferase (EC 2.5.1.-, 2.5.1.112), encoded by 1382301_._3_._peg_._1539.
- ADP + DMAPP <-> PPi + H+ + Isopentenyl-ADP in the cytosol. 2-Isopentenyl-diphosphate:ADP delta2-isopentenyltransferase (EC 2.5.1.-, 2.5.1.112), encoded by 1382301_._3_._peg_._1539.
Subsystem: Zeatin biosynthesis

- NADPH + H+ + N2-Acetyl-L-aminoadipyl-delta-phosphate -> NADP + Phosphate + N2-Acetyl-L-aminoadipate semialdehyde in the cytosol. rxn04658 (EC 1.2.1.-), encoded by 1382301_._3_._peg_._1931.
Subsystem: L-lysine biosynthesis V

- Farnesyldiphosphate <-> PPi + H+ + alpha-Farnesene in the cytosol. (2E,6E)-farnesyl-diphosphate lyase [(3E,6E)-alpha-farnesene-forming] (EC 4.2.3.46), encoded by 1382301_._3_._peg_._662.
Subsystem: Sesquiterpenoid and triterpenoid biosynthesis

- PRPP + 5-FU <-> PPi + 5-Fluorouridine monophosphate in the cytosol. 5-fluorouridine monophosphate:diphosphate phospho-alpha-D-ribosyl-transferase (EC 2.4.2.10), encoded by 1382301_._3_._peg_._2052.
- H2O + H+ + 5'-Deoxy-5-fluorocytidine <-> NH3 + Doxifluridine in the cytosol. 5'-deoxy-5-fluorocytidine aminohydrolase (EC 3.5.4.5), encoded by 1382301_._3_._peg_._258.
Subsystem: Drug metabolism - other enzymes

- H2O + Acrylamide -> NH3 + Acrylate in the cytosol. AMID5 (EC 3.5.1.4), encoded by 1382301_._3_._peg_._1007.
Subsystem: Styrene degradation

- CO2 + 2-Oxobutyrate <-> H+ + Methyloxaloacetate in the cytosol. methyloxaloacetate carboxy-lyase (2-oxobutanoate-forming) (EC 4.1.1.3), encoded by 1382301_._3_._peg_._388.
Subsystem: C5-Branched dibasic acid metabolism

- O2 + 2 p-hydroxyphenylpyruvate <-> 2 CO2 + 2 4-Hydroxyphenylacetate in the cytosol. 4-Hydroxyphenylpyruvate:oxygen oxidoreductase (decarboxylating) (EC 1.2.3.13), encoded by 1382301_._3_._peg_._1977 or 1382301_._3_._peg_._2205 or 1382301_._3_._peg_._2207.
- NAD + 3,4-Dihydroxyphenylethyleneglycol <-> NADH + H+ + 3,4-Dihydroxymandelaldehyde in the cytosol. 3,4-Dihydroxyphenylethyleneglycol:NAD+ oxidoreductase (EC 1.1.1.1), encoded by 1382301_._3_._peg_._1326 or 1382301_._3_._peg_._1420 or 1382301_._3_._peg_._1653 or 1382301_._3_._peg_._2805 or 1382301_._3_._peg_._314 or 1382301_._3_._peg_._476.
Subsystem: Tyrosine metabolism

- ATP + Sedoheptulose7-phosphate <-> ADP + H+ + Sedoheptulose 1,7-bisphosphate in the cytosol. ATP:Sedoheptulose 7-phosphate 1-phosphotransferase (EC 2.7.1.11), encoded by 1382301_._3_._peg_._531 or (1382301_._3_._peg_._22 or 1382301_._3_._peg_._2424).
Subsystem: sedoheptulose bisphosphate bypass

- NADP + D-glucose-6-phosphate <-> NADPH + H+ + 6-phospho-D-glucono-1-5-lactone in the cytosol. D-glucose-6-phosphate:NADP+ 1-oxidoreductase (EC 1.1.1.363, 1.1.1.49), encoded by 1382301_._3_._peg_._2023.
Subsystem: pentose phosphate pathway (oxidative branch) I

- D-Arabinonate <-> H2O + 2-Dehydro-3-deoxy-D-xylonate in the cytosol. D-Arabinonate hydro-lyase (EC 4.2.1.5), encoded by 1382301_._3_._peg_._2917.
Subsystem: superpathway of pentose and pentitol degradation

- S-Adenosyl-homocysteine + H+ + BET -> S-Adenosyl-L-methionine + Dimethylglycine in the cytosol. S-adenosyl-L-methionine:N,N-dimethylglycine N-methyltransferase (EC 2.1.1.-, 2.1.1.157, 2.1.1.161), no gene assigned.
- S-Adenosyl-homocysteine + H+ + Dimethylglycine -> S-Adenosyl-L-methionine + Sarcosine in the cytosol. S-adenosyl-L-methionine:sarcosine N-methyltransferase (EC 2.1.1.-, 2.1.1.156, 2.1.1.157), no gene assigned.
Subsystem: glycine betaine biosynthesis IV (from glycine)

- NAD + CoA + 3MOP -> NADH + CO2 + 2-Methylbutyryl-CoA in the cytosol. (S)-3-methyl-2-oxopentanoate:NAD+ 2-oxidoreductase (CoA-methylbutanoylating) (EC 1.2.1.-, 1.2.1.25), no gene assigned.
Subsystem: L-isoleucine degradation I

- UDP-N-acetylglucosamine + Undecaprenylphosphate -> UMP + Undecaprenyl diphospho N-acetyl-glucosamine in the cytosol. UDP-N-acetyl-D-glucosamine:undecaprenyl-phosphate N-acetyl-D-glucosamine phosphotransferase (EC 2.7.8.33), no gene assigned.
Subsystem: enterobacterial common antigen biosynthesis

- NAD + CoA + 4MOP -> NADH + CO2 + Isovaleryl-CoA in the cytosol. 4-methyl-2-oxopentanoate:NAD+ oxidoreductase (CoA-mehtylpropanoylating) (EC 1.2.1.25), no gene assigned.
Subsystem: L-leucine degradation I

- NADP + 2 PPi + H+ + Supraene -> NADPH + 2 Farnesyldiphosphate in the cytosol. Squalene synthase (EC 2.5.1.21), no gene assigned.
Subsystem: superpathway of ergosterol biosynthesis I